One subsystem of Bradyrhizobium japonicum USDA 110 SEED model (ModelSEED/ProjectNotebooks), a genome-scale metabolic model of Bradyrhizobium diazoefficiens USDA 110: 12 reactions and 11 genes.

1. S-Adenosyl-L-methionine:uroporphyrin-III C-methyltransferase, EC 4.99.1.4
   2 H+ + Siroheme ⇌ Sirohydrochlorin + Fe2+  (cytosol)
   Genes: peg.1477

2. S-Adenosyl-L-methionine:uroporphyrin-III C-methyltransferase, EC 1.3.1.76
   NAD + Precorrin 2 ⇌ NADH + H+ + Sirohydrochlorin  (cytosol)
   Genes: peg.1477 or peg.3273

3. Protoporphyrin ferro-lyase, EC 4.99.1.1
   Protoporphyrin + Fe2+ ⇌ Heme + 2 H+  (cytosol)
   Genes: peg.7752

4. Succinyl-CoA:glycine C-succinyl-transferase(decarboxylating), EC 2.3.1.37
   Glycine + H+ + Succinyl-CoA → CoA + CO2 + 5-Aminolevulinate  (cytosol)
   Genes: peg.1200

5. 5-Aminolevulinate hydro-lyase(adding 5-aminolevulinate and, EC 4.2.1.24
   2 5-Aminolevulinate → 2 H2O + H+ + Porphobilinogen  (cytosol)
   Genes: peg.5037

6. Porphobilinogen ammonia-lyase (polymerizing), EC 2.5.1.61
   H2O + 4 Porphobilinogen → 4 NH3 + Hydroxymethylbilane  (cytosol)
   Genes: peg.2398

7. Hydroxymethylbilane hydro-lyase(cyclizing), EC 4.2.1.75
   Hydroxymethylbilane ⇌ H2O + UroporphyrinogenIII  (cytosol)
   Genes: peg.566

8. Uroporphyrinogen-III carboxy-lyase, EC 4.1.1.37
   4 H+ + UroporphyrinogenIII ⇌ 4 CO2 + CoproporphyrinogenIII  (cytosol)
   Genes: peg.2399

9. Coproporphyrinogen:oxygen oxidoreductase(decarboxylating), EC 1.3.3.3
   O2 + 2 H+ + CoproporphyrinogenIII ⇌ 2 H2O + 2 CO2 + ProtoporphyrinogenIX  (cytosol)
   Genes: peg.2481

10. coproporphyrinogen-III:S-adenosyl-L-methionine, EC 1.3.99.22
   2 S-Adenosyl-L-methionine + CoproporphyrinogenIII ⇌ 2 CO2 + 2 L-Methionine + ProtoporphyrinogenIX + 2 5'-Deoxyadenosine  (cytosol)
   Genes: peg.2007 or peg.7086

11. S-Adenosyl-L-methionine:uroporphyrin-III C-methyltransferase, EC 2.1.1.107
   2 S-Adenosyl-L-methionine + UroporphyrinogenIII ⇌ 2 S-Adenosyl-homocysteine + 2 H+ + Precorrin 2  (cytosol)
   Genes: peg.1477 or peg.3273

12. Uroporphyrinogen I carboxy-lyase, EC 4.1.1.37
   4 H+ + UroporphyrinogenI ⇌ 4 CO2 + CoproporphyrinogenI  (cytosol)
   Genes: peg.2399

Genes: peg.1477, peg.2399, peg.2398, peg.1200, peg.7752, peg.5037, peg.566, peg.2481, peg.3273, peg.2007, peg.7086

Subsystem: Heme and Siroheme Biosynthesis